# Terpenoid backbone biosynthesis - Burkholderia pseudomallei NAU35A-3
KEGG pathway bpsa00900
Organism: Burkholderia pseudomallei NAU35A-3 (Prokaryotes > Bacteria > Betaproteobacteria > Burkholderia)
Derived from the reference map by orthology, which does not show that the pathway is active here.
Class: Metabolism > Metabolism of terpenoids and polyketides

Terpenoids, also known as isoprenoids, are a large class of natural products consisting of isoprene (C5) units. There are two biosynthetic pathways, the mevalonate pathway and the non-mevalonate pathway or the MEP/DOXP pathway, for the terpenoid building blocks: isopentenyl diphosphate (IPP) and dimethylallyl diphosphate (DMAPP). The action of prenyltransferases then generates higher-order building blocks: geranyl diphosphate (GPP), farsenyl diphosphate (FPP), and geranylgeranyl diphosphate (GGPP), which are the precursors of monoterpenoids (C10), sesquiterpenoids (C15), and diterpenoids (C20), respectively. Condensation of these building blocks gives rise to the precursors of sterols (C30) and carotenoids (C40). The MEP/DOXP pathway is absent in higher animals and fungi, but in green plants the MEP/DOXP and mevalonate pathways co-exist in separate cellular compartments. The MEP/DOXP pathway, operating in the plastids, is responsible for the formation of essential oil monoterpenes and linalyl acetate, some sesquiterpenes, diterpenes, and carotenoids and phytol. The mevalonate pathway, operating in the cytosol, gives rise to triterpenes, sterols, and most sesquiterpenes.

C5 isoprenoid biosynthesis, non-mevalonate pathway (module M00096, partly present)
(1) D-Glyceraldehyde 3-phosphate + Pyruvate <=> 1-Deoxy-D-xylulose 5-phosphate. Pyruvate + D-Glyceraldehyde 3-phosphate <=> 1-Deoxy-D-xylulose 5-phosphate + CO2 (R05636, EC 2.2.1.7). Catalysed by 1-deoxy-D-xylulose-5-phosphate synthase: dxs (BBU_4253).
(2) 1-Deoxy-D-xylulose 5-phosphate => 2-C-Methyl-D-erythritol 4-phosphate. 2-C-Methyl-D-erythritol 4-phosphate + NADP+ <=> 1-Deoxy-D-xylulose 5-phosphate + NADPH + H+ (R05688, EC 1.1.1.267). Catalysed by 1-deoxy-D-xylulose-5-phosphate reductoisomerase: dxr (BBU_8).
(3) 2-C-Methyl-D-erythritol 4-phosphate => 4-(Cytidine 5'-diphospho)-2-C-methyl-D-erythritol. 2-C-Methyl-D-erythritol 4-phosphate + CTP <=> 4-(Cytidine 5'-diphospho)-2-C-methyl-D-erythritol + Diphosphate (R05633, EC 2.7.7.60). Catalysed by 2-C-methyl-D-erythritol 4-phosphate cytidylyltransferase: ispD (BBU_69).
(4) 4-(Cytidine 5'-diphospho)-2-C-methyl-D-erythritol => 2-Phospho-4-(cytidine 5'-diphospho)-2-C-methyl-D-erythritol. 4-(Cytidine 5'-diphospho)-2-C-methyl-D-erythritol + ATP <=> 2-Phospho-4-(cytidine 5'-diphospho)-2-C-methyl-D-erythritol + ADP (R05634, EC 2.7.1.148). Catalysed by 4-diphosphocytidyl-2-C-methyl-D-erythritol kinase: ispE (BBU_1597).
(5) 2-Phospho-4-(cytidine 5'-diphospho)-2-C-methyl-D-erythritol => 2-C-Methyl-D-erythritol 2,4-cyclodiphosphate. 2-Phospho-4-(cytidine 5'-diphospho)-2-C-methyl-D-erythritol <=> 2-C-Methyl-D-erythritol 2,4-cyclodiphosphate + CMP (R05637, EC 4.6.1.12). Catalysed by 2-C-methyl-D-erythritol 2,4-cyclodiphosphate synthase: ispF (BBU_70).
(6) 2-C-Methyl-D-erythritol 2,4-cyclodiphosphate => 1-Hydroxy-2-methyl-2-butenyl 4-diphosphate. 2-C-Methyl-D-erythritol 2,4-cyclodiphosphate + 2 Reduced ferredoxin <=> 1-Hydroxy-2-methyl-2-butenyl 4-diphosphate + H2O + 2 Oxidized ferredoxin (R08689, EC 1.17.7.1). Catalysed by (E)-4-hydroxy-3-methylbut-2-enyl-diphosphate synthase: ispG (BBU_209). Alternatively: 1-Hydroxy-2-methyl-2-butenyl 4-diphosphate + H2O + Oxidized flavodoxin <=> 2-C-Methyl-D-erythritol 2,4-cyclodiphosphate + Reduced flavodoxin (R10859, EC 1.17.7.3). Catalysed by (E)-4-hydroxy-3-methylbut-2-enyl-diphosphate synthase: ispG.
(7) 1-Hydroxy-2-methyl-2-butenyl 4-diphosphate => Isopentenyl diphosphate. 1-Hydroxy-2-methyl-2-butenyl 4-diphosphate + 2 Reduced ferredoxin + 2 H+ <=> Isopentenyl diphosphate + 2 Oxidized ferredoxin + H2O (R05884, EC 1.17.7.4). Catalysed by 4-hydroxy-3-methylbut-2-en-1-yl diphosphate reductase: ispH (BBU_1259), ispH (BBU_3827).
(8) Isopentenyl diphosphate <=> Dimethylallyl diphosphate. Reaction R01123. No gene is listed for this step.

C10-C20 isoprenoid biosynthesis, bacteria (module M00364, partly present)
(1) Dimethylallyl diphosphate + Isopentenyl diphosphate => Geranyl diphosphate. Dimethylallyl diphosphate + Isopentenyl diphosphate <=> Diphosphate + Geranyl diphosphate (R01658, EC 2.5.1.1). Catalysed by farnesyl diphosphate synthase: BBU_4252.
(2) Geranyl diphosphate + Isopentenyl diphosphate => trans,trans-Farnesyl diphosphate. Geranyl diphosphate + Isopentenyl diphosphate <=> Diphosphate + trans,trans-Farnesyl diphosphate (R02003, EC 2.5.1.10). Catalysed by farnesyl diphosphate synthase: BBU_4252.
(3) trans,trans-Farnesyl diphosphate + Isopentenyl diphosphate => Geranylgeranyl diphosphate. Reaction R02061. No gene is listed for this step.

Further reactions
- Acetyl-CoA <=> Acetoacetyl-CoA. 2 Acetyl-CoA <=> CoA + Acetoacetyl-CoA (R00238, EC 2.3.1.16, 2.3.1.9). Catalysed by acetyl-CoA C-acetyltransferase: BBU_1753, BBU_2041, BBU_231, BBU_237, BBU_121.
- trans-Anhydromevalonate 5-phosphate => Isopentenyl phosphate. trans-Anhydromevalonate 5-phosphate <=> Isopentenyl phosphate + CO2 (R12895, EC 4.1.1.126). Catalysed by flavin prenyltransferase: BBU_2470.
- 1-Hydroxy-2-methyl-2-butenyl 4-diphosphate => Dimethylallyl diphosphate. Dimethylallyl diphosphate + 2 Oxidized ferredoxin + H2O <=> 1-Hydroxy-2-methyl-2-butenyl 4-diphosphate + 2 Reduced ferredoxin + 2 H+ (R08210, EC 1.17.7.4). Catalysed by 4-hydroxy-3-methylbut-2-en-1-yl diphosphate reductase: ispH.
- trans,trans-Farnesyl diphosphate => di-trans,poly-cis-Undecaprenyl diphosphate. trans,trans-Farnesyl diphosphate + 8 Isopentenyl diphosphate <=> di-trans,poly-cis-Undecaprenyl diphosphate + 8 Diphosphate (R06447, EC 2.5.1.31). Catalysed by undecaprenyl diphosphate synthase: uppS (BBU_6).
- trans,trans-Farnesyl diphosphate => all-trans-Octaprenyl diphosphate. trans,trans-Farnesyl diphosphate + 5 Isopentenyl diphosphate <=> all-trans-Octaprenyl diphosphate + 5 Diphosphate (R09248, EC 2.5.1.90). Catalysed by octaprenyl-diphosphate synthase: BBU_2551.
- S-Farnesyl protein => Protein C-terminal S-farnesyl-L-cysteine. S-Farnesyl protein + H2O <=> Protein C-terminal S-farnesyl-L-cysteine + Peptide (R09845, EC 3.4.24.84). Catalysed by STE24 endopeptidase: BBU_3072.

Compounds on the reference map, across all species
Pyruvate; Acetyl-CoA; D-Glyceraldehyde 3-phosphate; Isopentenyl diphosphate; Dimethylallyl diphosphate; Acetoacetyl-CoA; Geranyl diphosphate; Geranylgeranyl diphosphate; (S)-3-Hydroxy-3-methylglutaryl-CoA; (R)-Mevalonate; trans,trans-Farnesyl diphosphate; (R)-5-Phosphomevalonate; (2E,6E)-Farnesol; (R)-5-Diphosphomevalonate; all-trans-Hexaprenyl diphosphate; cis-1,4-Polyisoprene; 2-trans,6-trans-Farnesal; all-trans-Nonaprenyl diphosphate; all-trans-Octaprenyl diphosphate; all-trans-Heptaprenyl diphosphate; Protein C-terminal S-farnesyl-L-cysteine; di-trans,poly-cis-Undecaprenyl diphosphate; Protein C-terminal S-farnesyl-L-cysteine methyl ester; Phytyl diphosphate; ditrans,polycis-Polyprenyl diphosphate; Polyprenol; 2-C-Methyl-D-erythritol 4-phosphate; 4-(Cytidine 5'-diphospho)-2-C-methyl-D-erythritol; 2-Phospho-4-(cytidine 5'-diphospho)-2-C-methyl-D-erythritol; 1-Deoxy-D-xylulose 5-phosphate; 2-C-Methyl-D-erythritol 2,4-cyclodiphosphate; 1-Hydroxy-2-methyl-2-butenyl 4-diphosphate; Isoprene; 2-cis,6-trans-Farnesyl diphosphate; all-trans-Decaprenyl diphosphate; trans,octacis-Decaprenyl diphosphate; Farnesylcysteine; 2-cis,6-cis-Farnesyl diphosphate; tritrans,heptacis-Undecaprenyl diphosphate; trans,polycis-Polyprenyl diphosphate; S-Farnesyl protein; trans,trans-Farnesyl phosphate; Isopentenyl phosphate; (R)-Mevalonate 3-phosphate; (R)-Mevalonate 3,5-bisphosphate; trans-Anhydromevalonate 5-phosphate

Related pathways
- Glycolysis / Gluconeogenesis; Steroid biosynthesis; Ubiquinone and other terpenoid-quinone biosynthesis; Cysteine and methionine metabolism; Carotenoid biosynthesis; Sesquiterpenoid and triterpenoid biosynthesis
